# Biosynthesis of amino acids - Candidatus Palibaumannia cicadellinicola B-GSS
KEGG pathway bcig01230
Organism: Candidatus Palibaumannia cicadellinicola B-GSS (Prokaryotes > Bacteria > other Gammaproteobacteria > Palibaumannia)
Projected from a reference pathway through KEGG orthologs, so not all of it need apply to this organism.
Class: Pathway map

This map presents a modular architecture of the biosynthesis pathways of twenty amino acids, which may be viewed as consisting of the core part and its extensions. The core part is the KEGG module for conversion of three-carbon compounds from glyceraldehyde-3P to pyruvate, together with the pathways around serine and glycine. This KEGG module is the most conserved one in the KEGG MODULE database and is found in almost all the completely sequenced genomes. The extensions are the pathways containing the reaction modules RM001, RM033, RM032, and RM002 for biosynthesis of branched-chain amino acids (left) and basic amino acids (bottom), and the pathways for biosynthesis of histidine and aromatic amino acids (top right). It is interesting to note that the so-called essential amino acids that cannot be synthesized in human and other organisms generally appear in these extensions. Furthermore, the bottom extension of basic amino acids appears to be most divergent containing multiple pathways for lysine biosynthesis and multiple gene sets for arginine biosynthesis.

Histidine biosynthesis, PRPP => histidine (module M00026, complete in this genome)
(1) 5-Phospho-alpha-D-ribose 1-diphosphate => 1-(5-Phospho-D-ribosyl)-ATP. 1-(5-Phospho-D-ribosyl)-ATP + Diphosphate <=> ATP + 5-Phospho-alpha-D-ribose 1-diphosphate (R01071, EC 2.4.2.17). Catalysed by ATP phosphoribosyltransferase: hisG (AB162_355).
(2) 1-(5-Phospho-D-ribosyl)-ATP => Phosphoribosyl-AMP. 1-(5-Phospho-D-ribosyl)-ATP + H2O <=> Phosphoribosyl-AMP + Diphosphate (R04035, EC 3.6.1.31). Catalysed by phosphoribosyl-AMP cyclohydrolase / phosphoribosyl-ATP pyrophosphohydrolase: hisI (AB162_348).
(3) Phosphoribosyl-AMP => 5-(5-Phospho-D-ribosylaminoformimino)-1-(5-phosphoribosyl)-imidazole-4-carboxamide. Phosphoribosyl-AMP + H2O <=> 5-(5-Phospho-D-ribosylaminoformimino)-1-(5-phosphoribosyl)-imidazole-4-carboxamide (R04037, EC 3.5.4.19). Catalysed by phosphoribosyl-AMP cyclohydrolase / phosphoribosyl-ATP pyrophosphohydrolase: hisI.
(4) 5-(5-Phospho-D-ribosylaminoformimino)-1-(5-phosphoribosyl)-imidazole-4-carboxamide <=> N-(5'-Phospho-D-1'-ribulosylformimino)-5-amino-1-(5''-phospho-D-ribosyl)-4-imidazolecarboxamide (R04640, EC 5.3.1.16). Catalysed by phosphoribosylformimino-5-aminoimidazole carboxamide ribotide isomerase: hisA (AB162_350).
(5) N-(5'-Phospho-D-1'-ribulosylformimino)-5-amino-1-(5''-phospho-D-ribosyl)-4-imidazolecarboxamide => D-erythro-1-(Imidazol-4-yl)glycerol 3-phosphate. N-(5'-Phospho-D-1'-ribulosylformimino)-5-amino-1-(5''-phospho-D-ribosyl)-4-imidazolecarboxamide + L-Glutamine <=> D-erythro-1-(Imidazol-4-yl)glycerol 3-phosphate + 1-(5'-Phosphoribosyl)-5-amino-4-imidazolecarboxamide + L-Glutamate (R04558, EC 4.3.2.10). Catalysed by imidazole glycerol-phosphate synthase subunit HisF: hisF (AB162_349); imidazole glycerol-phosphate synthase subunit HisH: hisH (AB162_351).
(6) D-erythro-1-(Imidazol-4-yl)glycerol 3-phosphate => 3-(Imidazol-4-yl)-2-oxopropyl phosphate. D-erythro-1-(Imidazol-4-yl)glycerol 3-phosphate <=> 3-(Imidazol-4-yl)-2-oxopropyl phosphate + H2O (R03457, EC 4.2.1.19). Catalysed by imidazoleglycerol-phosphate dehydratase / histidinol-phosphatase: hisB (AB162_352).
(7) 3-(Imidazol-4-yl)-2-oxopropyl phosphate => L-Histidinol phosphate. L-Histidinol phosphate + 2-Oxoglutarate <=> 3-(Imidazol-4-yl)-2-oxopropyl phosphate + L-Glutamate (R03243, EC 2.6.1.9). Catalysed by histidinol-phosphate aminotransferase: hisC (AB162_353).
(8) L-Histidinol phosphate => L-Histidinol. L-Histidinol phosphate + H2O <=> L-Histidinol + Orthophosphate (R03013, EC 3.1.3.15). Catalysed by imidazoleglycerol-phosphate dehydratase / histidinol-phosphatase: hisB.
(9) L-Histidinol => L-Histidinal. L-Histidinol + NAD+ <=> L-Histidinal + NADH + H+ (R03012, EC 1.1.1.23). Catalysed by histidinol dehydrogenase: hisD (AB162_354).
(10) L-Histidinal => L-Histidine. L-Histidinal + H2O + NAD+ <=> L-Histidine + NADH + H+ (R01163, EC 1.1.1.23). Catalysed by histidinol dehydrogenase: hisD.

Glycolysis, core module involving three-carbon compounds (module M00002, complete in this genome)
(1) Glycerone phosphate <=> D-Glyceraldehyde 3-phosphate. D-Glyceraldehyde 3-phosphate <=> Glycerone phosphate (R01015, EC 5.3.1.1). Catalysed by triosephosphate isomerase (TIM): tpiA (AB162_147).
(2) D-Glyceraldehyde 3-phosphate <=> 3-Phospho-D-glyceroyl phosphate. D-Glyceraldehyde 3-phosphate + Orthophosphate + NAD+ <=> 3-Phospho-D-glyceroyl phosphate + NADH + H+ (R01061, EC 1.2.1.12). Catalysed by glyceraldehyde 3-phosphate dehydrogenase (phosphorylating): gapA (AB162_392).
(3) 3-Phospho-D-glyceroyl phosphate <=> 3-Phospho-D-glycerate. ATP + 3-Phospho-D-glycerate <=> ADP + 3-Phospho-D-glyceroyl phosphate (R01512, EC 2.7.2.3). Catalysed by phosphoglycerate kinase: pgk (AB162_592).
(4) 3-Phospho-D-glycerate <=> 2-Phospho-D-glycerate. 2-Phospho-D-glycerate <=> 3-Phospho-D-glycerate (R01518, EC 5.4.2.11). Catalysed by 2,3-bisphosphoglycerate-dependent phosphoglycerate mutase: gpmA (AB162_205).
(5) 2-Phospho-D-glycerate <=> Phosphoenolpyruvate. 2-Phospho-D-glycerate <=> Phosphoenolpyruvate + H2O (R00658, EC 4.2.1.11). Catalysed by enolase 1/2/3: eno (AB162_186).
(6) Phosphoenolpyruvate => Pyruvate. ATP + Pyruvate <=> ADP + Phosphoenolpyruvate (R00200, EC 2.7.1.40). Catalysed by pyruvate kinase: pykA (AB162_254).

Pentose phosphate pathway, non-oxidative phase, fructose-6P => ribose-5P (module M00007, complete in this genome)
(1) D-Fructose 6-phosphate + D-Glyceraldehyde 3-phosphate <=> D-Erythrose 4-phosphate + D-Xylulose 5-phosphate (R01067, EC 2.2.1.1). Catalysed by transketolase: tktA (AB162_058).
(2) D-Erythrose 4-phosphate + D-Fructose 6-phosphate <=> Sedoheptulose 7-phosphate + D-Glyceraldehyde 3-phosphate. Sedoheptulose 7-phosphate + D-Glyceraldehyde 3-phosphate <=> D-Erythrose 4-phosphate + D-Fructose 6-phosphate (R08575, EC 2.2.1.2). Catalysed by transaldolase: talA (AB162_059).
(3) Sedoheptulose 7-phosphate + D-Glyceraldehyde 3-phosphate <=> D-Ribose 5-phosphate + D-Xylulose 5-phosphate (R01641, EC 2.2.1.1). Catalysed by transketolase: tktA.
(4) D-Xylulose 5-phosphate <=> D-Ribulose 5-phosphate. D-Ribulose 5-phosphate <=> D-Xylulose 5-phosphate (R01529, EC 5.1.3.1). Catalysed by ribulose-phosphate 3-epimerase: rpe (AB162_021).
(5) D-Ribulose 5-phosphate <=> D-Ribose 5-phosphate. D-Ribose 5-phosphate <=> D-Ribulose 5-phosphate (R01056, EC 5.3.1.6). Catalysed by ribose 5-phosphate isomerase A: rpiA (AB162_594).

Formaldehyde assimilation, ribulose monophosphate pathway (module M00345, partly present)
(1) D-Ribulose 5-phosphate + Formaldehyde <=> D-arabino-Hex-3-ulose 6-phosphate. Reaction R05338. No gene is listed for this step.
(2) D-arabino-Hex-3-ulose 6-phosphate <=> D-Fructose 6-phosphate. Reaction R05339. No gene is listed for this step.
(3) D-Fructose 6-phosphate <=> D-Fructose 1,6-bisphosphate. ATP + D-Fructose 6-phosphate <=> ADP + D-Fructose 1,6-bisphosphate (R00756, EC 2.7.1.11). Catalysed by 6-phosphofructokinase 1: pfkA (AB162_148).
(4) D-Fructose 1,6-bisphosphate <=> D-Glyceraldehyde 3-phosphate. D-Fructose 1,6-bisphosphate <=> Glycerone phosphate + D-Glyceraldehyde 3-phosphate (R01068, EC 4.1.2.13). Catalysed by fructose-bisphosphate aldolase, class II: fbaA (AB162_593).

Further reactions
- Shikimate => Shikimate 3-phosphate. ATP + Shikimate <=> ADP + Shikimate 3-phosphate (R02412, EC 2.7.1.71). Catalysed by shikimate kinase: aroK (AB162_022).
- L-Methionine => S-Adenosyl-L-methionine. Orthophosphate + Diphosphate + S-Adenosyl-L-methionine <=> ATP + L-Methionine + H2O (R00177, EC 2.5.1.6). Catalysed by S-adenosylmethionine synthetase: metK (AB162_013).
- S-Adenosyl-L-homocysteine => S-Ribosyl-L-homocysteine. S-Adenosyl-L-homocysteine + H2O <=> S-Ribosyl-L-homocysteine + Adenine (R00194, EC 3.2.2.9). Catalysed by adenosylhomocysteine nucleosidase: mtn (AB162_188).
- Phenylpyruvate => L-Phenylalanine. L-Phenylalanine + 2-Oxoglutarate <=> Phenylpyruvate + L-Glutamate (R00694, EC 2.6.1.9). Catalysed by histidinol-phosphate aminotransferase: hisC.
- 3-(4-Hydroxyphenyl)pyruvate => L-Tyrosine. L-Tyrosine + 2-Oxoglutarate <=> 3-(4-Hydroxyphenyl)pyruvate + L-Glutamate (R00734, EC 2.6.1.9). Catalysed by histidinol-phosphate aminotransferase: hisC.
- D-Ribose 5-phosphate => 5-Phospho-alpha-D-ribose 1-diphosphate. ATP + D-Ribose 5-phosphate <=> AMP + 5-Phospho-alpha-D-ribose 1-diphosphate (R01049, EC 2.7.6.1). Catalysed by ribose-phosphate pyrophosphokinase: prsA (AB162_240).
- Glycine <=> L-Serine. 5,10-Methylenetetrahydrofolate + Glycine + H2O <=> Tetrahydrofolate + L-Serine (R00945, EC 2.1.2.1). Catalysed by glycine hydroxymethyltransferase: glyA (AB162_004).
- L-Histidinol => L-Histidine. L-Histidinol + 2 NAD+ + H2O <=> L-Histidine + 2 NADH + 2 H+ (R01158, EC 1.1.1.23). Catalysed by histidinol dehydrogenase: hisD.

Modules complete in this genome
- Histidine biosynthesis, PRPP => histidine (M00026)
- Glycolysis, core module involving three-carbon compounds (M00002)
- PRPP biosynthesis, ribose-5P => PRPP (M00005)
- Pentose phosphate pathway, non-oxidative phase, fructose-6P => ribose-5P (M00007)
